Cofactor and Prosthetic Group Biosynthesis in Neisseria sicca FDAARGOS 260
Subsystem of EMBL GEMs Neisseria sicca FDAARGOS 260, a genome-scale metabolic model of Neisseria sicca FDAARGOS 260. It holds 136 reactions and 114 genes.
The model file names no subsystems; reactions are grouped by the subsystem or pathway that their identifiers have in BiGG, VMH, KEGG or MetaCyc, so a group may be only a fragment of its pathway.

1. 4-amino-4-deoxychorismate synthase (ADCS), EC 2.6.1.85
   Chorismate + L-Glutamine -> 4-amino-4-deoxychorismate + L-Glutamate  (cytosol)
   Genes: WP_080613636.1 or (WP_003758488.1 and WP_080613636.1)

2. 4-aminobenzoate synthase (ADCL), EC 4.1.3.38
   4-amino-4-deoxychorismate -> 4-Aminobenzoate + H+ + Pyruvate  (cytosol)
   Genes: WP_049225729.1 or WP_080613636.1

3. Dihydropteroate synthase (DHPS2), EC 2.5.1.15
   4-Aminobenzoate + 6-hydroxymethyl-dihydropterin pyrophosphate -> Dihydropteroate + Diphosphate  (cytosol)
   Genes: WP_001043260.1 or WP_080613803.1

4. Dihydrofolate synthase (DHFS), EC 6.3.2.17
   ATP + Dihydropteroate + L-Glutamate -> ADP + 7,8-Dihydrofolate + H+ + Phosphate  (cytosol)
   Genes: WP_045074742.1

5. Dihydrofolate reductase (DHFR), EC 1.5.1.3
   7,8-Dihydrofolate + H+ + Nicotinamide adenine dinucleotide phosphate - reduced <-> Nicotinamide adenine dinucleotide phosphate + 5,6,7,8-Tetrahydrofolate  (cytosol)
   Genes: WP_060974470.1

6. 1-deoxy-D-xylulose 5-phosphate synthase (DXPS), EC 2.2.1.7
   Glyceraldehyde 3-phosphate + H+ + Pyruvate -> CO2 + 1-deoxy-D-xylulose 5-phosphate  (cytosol)
   Genes: WP_080613771.1

7. 1-deoxy-D-xylulose reductoisomerase (DXPRIi), EC 1.1.1.267
   1-deoxy-D-xylulose 5-phosphate + H+ + Nicotinamide adenine dinucleotide phosphate - reduced -> 2-C-methyl-D-erythritol 4-phosphate + Nicotinamide adenine dinucleotide phosphate  (cytosol)
   Genes: WP_080613502.1

8. 2-C-methyl-D-erythritol 4-phosphate cytidylyltransferase (MEPCT), EC 2.7.7.60
   2-C-methyl-D-erythritol 4-phosphate + CTP + H+ -> 4-(cytidine 5'-diphospho)-2-C-methyl-D-erythritol + Diphosphate  (cytosol)
   Genes: WP_060975366.1

9. 4-(cytidine 5'-diphospho)-2-C-methyl-D-erythritol kinase (CDPMEK), EC 2.7.1.148
   4-(cytidine 5'-diphospho)-2-C-methyl-D-erythritol + ATP -> 2-phospho-4-(cytidine 5'-diphospho)-2-C-methyl-D-erythritol + ADP + H+  (cytosol)
   Genes: WP_019270449.1

10. 2-C-methyl-D-erythritol 2,4-cyclodiphosphate synthase (MECDPS), EC 4.6.1.12
   2-phospho-4-(cytidine 5'-diphospho)-2-C-methyl-D-erythritol -> 2-C-methyl-D-erythritol 2,4-cyclodiphosphate + CMP  (cytosol)
   Genes: WP_080614504.1

11. 2C-methyl-D-erythritol 2,4 cyclodiphosphate dehydratase (MECDPDH2)
   2-C-methyl-D-erythritol 2,4-cyclodiphosphate + Nicotinamide adenine dinucleotide - reduced -> 1-hydroxy-2-methyl-2-(E)-butenyl 4-diphosphate + H2O + Nicotinamide adenine dinucleotide  (cytosol)
   Genes: WP_080613939.1

12. 1-hydroxy-2-methyl-2-(E)-butenyl 4-diphosphate reductase (dmpp) (DMPPS), EC 1.17.1.2
   H+ + 1-hydroxy-2-methyl-2-(E)-butenyl 4-diphosphate + Nicotinamide adenine dinucleotide - reduced -> Dimethylallyl diphosphate + H2O + Nicotinamide adenine dinucleotide  (cytosol)
   Genes: WP_080613755.1 or WP_099048447.1

13. Dimethylallyltranstransferase (DMATT), EC 2.5.1.1
   Dimethylallyl diphosphate + Isopentenyl diphosphate -> Geranyl diphosphate + Diphosphate  (cytosol)
   Genes: WP_070636052.1

14. Geranyltranstransferase (GRTT), EC 2.5.1.10
   Geranyl diphosphate + Isopentenyl diphosphate -> Farnesyl diphosphate + Diphosphate  (cytosol)
   Genes: WP_070636052.1 or WP_080614003.1

15. Octaprenyl pyrophosphate synthase (OCTDPS), EC 2.5.1.90
   Farnesyl diphosphate + 5 Isopentenyl diphosphate -> All-trans-Octaprenyl diphosphate + 5 Diphosphate  (cytosol)
   Genes: WP_003780144.1

16. 1,4-dihydroxy-2-naphthoate octaprenyltransferase (DHNAOT4), EC 2.5.1.74
   1,4-Dihydroxy-2-naphthoate + H+ + All-trans-Octaprenyl diphosphate -> 2-Demethylmenaquinol 8 + CO2 + Diphosphate  (cytosol)

17. S-adenosylmethione:2-demthylmenaquinole methyltransferase (menaquinone 8) (AMMQLT8), EC 2.1.1.163
   2-Demethylmenaquinol 8 + S-Adenosyl-L-methionine -> S-Adenosyl-L-homocysteine + H+ + Menaquinol 8  (cytosol)
   Genes: WP_045072825.1

18. Hydroxybenzoate octaprenyltransferase (HBZOPT), EC 2.5.1.39
   4-Hydroxybenzoate + All-trans-Octaprenyl diphosphate -> 3-Octaprenyl-4-hydroxybenzoate + Diphosphate  (cytosol)
   Genes: WP_080614391.1

19. Octaprenyl-hydroxybenzoate decarboxylase (OPHBDC), EC 4.1.1.98
   3-Octaprenyl-4-hydroxybenzoate + H+ -> 2-Octaprenylphenol + CO2  (cytosol)
   Genes: WP_045073932.1 or WP_080613789.1 or (WP_045073932.1 and WP_080613789.1)

20. 2-Octaprenylphenol hydroxylase (OPHHX)
   2-Octaprenylphenol + 0.5 O2 -> 2-Octaprenyl-6-hydroxyphenol  (cytosol)
   Genes: WP_080613392.1

21. Undecaprenyl diphosphate synthase (UDCPDPS), EC 2.5.1, 2.5.1.31, 2.5.1.
   Farnesyl diphosphate + 8 Isopentenyl diphosphate -> 8 Diphosphate + Undecaprenyl diphosphate  (cytosol)
   Genes: WP_003758925.1

22. Isopentenyl-diphosphate D-isomerase (IPDDI), EC 5.3.3.2
   Isopentenyl diphosphate <-> Dimethylallyl diphosphate  (cytosol)
   Genes: WP_080613573.1

23. 1-hydroxy-2-methyl-2-(E)-butenyl 4-diphosphate reductase (ipdp) (IPDPS), EC 1.17.1.2
   H+ + 1-hydroxy-2-methyl-2-(E)-butenyl 4-diphosphate + Nicotinamide adenine dinucleotide - reduced -> H2O + Isopentenyl diphosphate + Nicotinamide adenine dinucleotide  (cytosol)
   Genes: WP_080613755.1 or WP_099048447.1

24. Pyridoxine 5'-phosphate synthase (PDX5PS)
   1-deoxy-D-xylulose 5-phosphate + Nicotinamide adenine dinucleotide + O-Phospho-4-hydroxy-L-threonine -> CO2 + H+ + 2 H2O + Nicotinamide adenine dinucleotide - reduced + Pyridoxine 5'-phosphate + Phosphate  (cytosol)
   Genes: WP_060974668.1 and WP_080613312.1

25. Pyridoxine 5'-phosphate oxidase (PDX5POi), EC 1.4.3.5
   O2 + Pyridoxine 5'-phosphate -> Hydrogen peroxide + Pyridoxal 5'-phosphate  (cytosol)
   Genes: WP_003757518.1 or WP_080614259.1

26. D-alanine transaminase (ALATA_D2)
   D-Alanine + Pyridoxal 5'-phosphate -> Pyridoxamine 5'-phosphate + Pyruvate  (cytosol)
   Genes: WP_060974415.1

27. Hypothetical enyme (HYPOE), EC 3.1.3.74
   H2O + Pyridoxamine 5'-phosphate -> Phosphate + Pyridoxamine  (cytosol)

28. Pyridoxamine 5'-phosphate oxidase (PYAM5PO), EC 1.4.3.5
   H2O + O2 + Pyridoxamine 5'-phosphate -> Hydrogen peroxide + Ammonium + Pyridoxal 5'-phosphate  (cytosol)
   Genes: WP_003757518.1 or WP_080614259.1

29. Alanine transaminase (ALATA_L2)
   L-Alanine + Pyridoxal 5'-phosphate -> Pyridoxamine 5'-phosphate + Pyruvate  (cytosol)
   Genes: WP_060974415.1

30. Pyridoxal 5-phosphate phosphatase (PYDXPP), EC 3.1.3.74
   H2O + Pyridoxal 5'-phosphate -> Phosphate + Pyridoxal  (cytosol)
   Genes: WP_080614351.1

31. Pyridoxal kinase (PYDXK), EC 2.7.1.35
   ATP + Pyridoxal -> ADP + H+ + Pyridoxal 5'-phosphate  (cytosol)

32. Pyridoxine 5-phosphate phosphatase (PDXPP), EC 3.1.3.74
   H2O + Pyridoxine 5'-phosphate -> Phosphate + Pyridoxine  (cytosol)
   Genes: WP_080614351.1

33. Thiazole phosphate synthesis (THZPSN)
   ATP + L-Cysteine + 1-deoxy-D-xylulose 5-phosphate + L-Tyrosine -> 4-Methyl-5-(2-phosphoethyl)-thiazole + L-Alanine + AMP + CO2 + H+ + H2O + Diphosphate + 4-Hydroxy-benzyl alcohol  (cytosol)
   Genes: WP_080613454.1 or WP_080613805.1

34. Thiamine-phosphate diphosphorylase (TMPPP), EC 2.5.1.3
   2-Methyl-4-amino-5-hydroxymethylpyrimidine diphosphate + 4-Methyl-5-(2-phosphoethyl)-thiazole + H+ -> Diphosphate + Thiamin monophosphate  (cytosol)
   Genes: WP_080613455.1

35. Thiamine-phosphate kinase (TMPK), EC 2.7.4.16
   ATP + Thiamin monophosphate -> ADP + Thiamine diphosphate  (cytosol)
   Genes: WP_080613805.1

36. Gamma-glutamylcysteine synthetase (GLUCYS), EC 6.3.2.2
   ATP + L-Cysteine + L-Glutamate -> ADP + Gamma-L-Glutamyl-L-cysteine + H+ + Phosphate  (cytosol)

37. Glutathione synthetase (GTHS), EC 6.3.2.3
   ATP + Gamma-L-Glutamyl-L-cysteine + Glycine -> ADP + Reduced glutathione + H+ + Phosphate  (cytosol)
   Genes: WP_080613874.1

38. Formaldehyde glutathione ligase (spontaneous) (FALGTHLs), EC 4.4.1.22
   Formaldehyde + Reduced glutathione <-> Hydroxymethylglutathione  (cytosol)
   Genes: none (spontaneous)

39. Formaldehyde dehydrogenase (FALDH2), EC 1.1.1, 1.1.1.284
   Hydroxymethylglutathione + Nicotinamide adenine dinucleotide <-> S-Formylglutathione + H+ + Nicotinamide adenine dinucleotide - reduced  (cytosol)
   Genes: WP_080613983.1

40. S-Formylglutathione hydralase (SFGTHi), EC 3.1.2.12
   S-Formylglutathione + H2O -> Formate + Reduced glutathione + H+  (cytosol)
   Genes: WP_060975318.1 or WP_080613982.1

41. Glutathione oxidoreductase (GTHOr), EC 1.8.1.7
   Oxidized glutathione + H+ + Nicotinamide adenine dinucleotide phosphate - reduced <-> 2 Reduced glutathione + Nicotinamide adenine dinucleotide phosphate  (cytosol)

42. Glutamyl-tRNA synthetase (GLUTRS), EC 6.1.1.24
   ATP + L-Glutamate + TRNA (Glu) -> AMP + L-Glutamyl-tRNA(Glu) + Diphosphate  (cytosol)
   Genes: WP_003768336.1

43. Glutamyl-tRNA reductase (GLUTRR), EC 1.2.1.70
   L-Glutamyl-tRNA(Glu) + H+ + Nicotinamide adenine dinucleotide phosphate - reduced -> L-Glutamate 1-semialdehyde + Nicotinamide adenine dinucleotide phosphate + TRNA (Glu)  (cytosol)
   Genes: WP_045073326.1

44. Glutamate-1-semialdehyde aminotransferase (G1SAT), EC 5.4.3.8
   L-Glutamate 1-semialdehyde <-> 5-Amino-4-oxopentanoate  (cytosol)
   Genes: WP_080613440.1

45. Porphobilinogen synthase (PPBNGS), EC 4.2.1.24
   2 5-Amino-4-oxopentanoate -> H+ + 2 H2O + Porphobilinogen  (cytosol)
   Genes: WP_039410551.1

46. Hydroxymethylbilane synthase (HMBS), EC 4.3.1.8
   H2O + 4 Porphobilinogen -> Hydroxymethylbilane + 4 Ammonium  (cytosol)
   Genes: WP_080613336.1

47. Uroporphyrinogen-III synthase (UPP3S), EC 4.2.1.75
   Hydroxymethylbilane -> H2O + Uroporphyrinogen III  (cytosol)
   Genes: WP_080614322.1

48. Uroporphyrinogen methyltransferase (UPP3MT), EC 2.1.1.107
   2 S-Adenosyl-L-methionine + Uroporphyrinogen III -> 2 S-Adenosyl-L-homocysteine + Dihydrosirohydrochlorin + H+  (cytosol)
   Genes: WP_080614283.1 or WP_099048575.1

49. Sirohydrochlorin dehydrogenase (NAD) (SHCHD2), EC 1.3.1.76
   Dihydrosirohydrochlorin + Nicotinamide adenine dinucleotide -> H+ + Nicotinamide adenine dinucleotide - reduced + Sirohydrochlorin  (cytosol)
   Genes: WP_080614283.1

50. Sirohydrochlorin ferrochelatase (SHCHF), EC 4.99.1.4
   Fe2+ + Sirohydrochlorin -> 3 H+ + Siroheme  (cytosol)
   Genes: WP_080614283.1

51. Uroporphyrinogen decarboxylase (uroporphyrinogen III) (UPPDC1), EC 4.1.1.37
   4 H+ + Uroporphyrinogen III -> 4 CO2 + Coproporphyrinogen III  (cytosol)
   Genes: WP_080614319.1

52. Coproporphyrinogen oxidase (O2 required) (CPPPGO), EC 1.3.3.3
   Coproporphyrinogen III + 2 H+ + O2 -> 2 CO2 + 2 H2O + Protoporphyrinogen IX  (cytosol)
   Genes: WP_080613637.1 or WP_080614311.1

53. Protoporphyrinogen oxidase (aerobic) (PPPGO), EC 1.3.3.4
   1.5 O2 + Protoporphyrinogen IX -> 3 H2O + Protoporphyrin  (cytosol)
   Genes: WP_070440508.1 or WP_099048430.1

54. Ferrochelatase (FCLT), EC 4.99.1.1
   Fe2+ + Protoporphyrin -> 2 H+ + Protoheme  (cytosol)
   Genes: WP_080613822.1

55. Oxygen Independent coproporphyrinogen-III oxidase (CPPPGO2), EC 1.3.99.22
   2 S-Adenosyl-L-methionine + Coproporphyrinogen III -> 2 CO2 + 2 5'-Deoxyadenosine + 2 L-Methionine + Protoporphyrinogen IX  (cytosol)
   Genes: WP_070440562.1 or WP_070443046.1

56. 5'-deoxyadenosine nuclosidase (5DOAN)
   5'-Deoxyadenosine + H2O -> 5'-deoxyribose + Adenine  (cytosol)
   Genes: WP_080614102.1

57. O-Phospho-4-hydroxy-L-threonine:2-oxoglutarate aminotransferase (OHPBAT), EC 2.6.1.52
   L-Glutamate + 2-Oxo-3-hydroxy-4-phosphobutanoate <-> 2-Oxoglutarate + O-Phospho-4-hydroxy-L-threonine  (cytosol)
   Genes: WP_080614375.1

58. S-adenosylmethione:2-demethylmenaquinone methyltransferase (AMMQT8_2)
   2-Demethylmenaquinone 8 + S-Adenosyl-L-methionine -> S-Adenosyl-L-homocysteine + H+ + Menaquinone 8  (cytosol)
   Genes: WP_045072825.1

59. L-aspartate oxidase (ASPO4)
   L-Aspartate + Menaquinone 8 -> H+ + Iminoaspartate + Menaquinol 8  (cytosol)
   Genes: WP_080614446.1

60. Quinolinate synthase (QULNS), EC 2.5.1.72
   Dihydroxyacetone phosphate + Iminoaspartate -> 2 H2O + Phosphate + Quinolinate  (cytosol)
   Genes: WP_080614447.1

61. Nicotinate-nucleotide diphosphorylase (carboxylating) (NNDPR), EC 2.4.2.19
   2 H+ + 5-Phospho-alpha-D-ribose 1-diphosphate + Quinolinate -> CO2 + Nicotinate D-ribonucleotide + Diphosphate  (cytosol)
   Genes: WP_070439873.1

62. 4-amino-2-methyl-5-phosphomethylpyrimidine synthetase (AMPMS)
   5-amino-1-(5-phospho-D-ribosyl)imidazole + H2O -> 4-Amino-2-methyl-5-phosphomethylpyrimidine + 2 Formate + 4 H+  (cytosol)
   Genes: WP_080613722.1

63. Phosphomethylpyrimidine kinase (PMPK), EC 2.7.4.7
   4-Amino-2-methyl-5-phosphomethylpyrimidine + ATP -> 2-Methyl-4-amino-5-hydroxymethylpyrimidine diphosphate + ADP  (cytosol)
   Genes: WP_080614385.1

64. 4-amino-2-methyl-5-phosphomethylpyrimidine synthetase (AMPMS2)
   5-amino-1-(5-phospho-D-ribosyl)imidazole + H2O + Nicotinamide adenine dinucleotide -> 4-Amino-2-methyl-5-phosphomethylpyrimidine + 2 Formate + 3 H+ + Nicotinamide adenine dinucleotide - reduced  (cytosol)
   Genes: WP_080613722.1

65. Aspartate 1-decarboxylase (ASP1DC), EC 4.1.1.15
   L-Aspartate + H+ -> Beta-Alanine + CO2  (cytosol)
   Genes: panD

66. Pantothenate synthase (PANTS), EC 6.3.2.1
   Beta-Alanine + ATP + (R)-Pantoate -> AMP + H+ + (R)-Pantothenate + Diphosphate  (cytosol)
   Genes: WP_070680102.1

67. Pantothenate kinase (PNTK), EC 2.7.1.33
   ATP + (R)-Pantothenate -> D-4'-Phosphopantothenate + ADP + H+  (cytosol)
   Genes: WP_080613712.1

68. L-aspartate oxidase (ASPO3)
   L-Aspartate + Ubiquinone-8 -> H+ + Iminoaspartate + Ubiquinol-8  (cytosol)
   Genes: WP_080614446.1

69. L-aspartate oxidase (ASPO5), EC 1.5.99
   L-Aspartate + Fumarate -> H+ + Iminoaspartate + Succinate  (cytosol)
   Genes: WP_080614446.1

70. L-aspartate oxidase (ASPO6), EC 1.4.3.16
   L-Aspartate + O2 -> H+ + Hydrogen peroxide + Iminoaspartate  (cytosol)
   Genes: WP_080614446.1

71. Biotin synthase (ala-L producing) (BTS2)
   L-Cysteine + Dethiobiotin -> L-Alanine + Biotin + 2 H+  (cytosol)
   Genes: WP_040667979.1

72. Biotin synthase (BTS3r), EC 2.8.1.6
   Dethiobiotin + 2 Sulfur <-> Biotin + Hydrogen sulfide  (cytosol)

73. Biotin synthase (BTS4), EC 2.8.1.6
   S-Adenosyl-L-methionine + Dethiobiotin + Sulfur -> Biotin + 5'-Deoxyadenosine + H+ + L-Methionine  (cytosol)
   Genes: WP_040667979.1

74. Cyclic pyranopterin monophosphate synthase (CPMPS), EC 4.1.99.18
   GTP + H2O -> Cyclic pyranopterin monophosphate + Diphosphate  (cytosol)
   Genes: WP_049250481.1 and WP_080613343.1

75. Molybdopterin synthase (MPTS)
   Cyclic pyranopterin monophosphate + Cu2+ + 2 MoaD Protein with thiocarboxylate -> 5 H+ + 2 MoaD Protein with carboxylate + Molybdopterin  (cytosol)

76. Molybdopterin synthase sulfurylase (MPTSS)
   ATP + H+ + MoaD Protein with carboxylate -> MoaD Protein with bound AMP + Diphosphate  (cytosol)
   Genes: WP_080613430.1

77. MoaD sulfuration (nadh, assumed) (MOADSUx)
   IscS with bound sulfur + MoaD Protein with bound AMP + Nicotinamide adenine dinucleotide - reduced -> AMP + IscS sulfur acceptor protein + MoaD Protein with thiocarboxylate + Nicotinamide adenine dinucleotide  (cytosol)

78. ISC Cysteine desulfuration (ICYSDS)
   L-Cysteine + IscS sulfur acceptor protein -> L-Alanine + IscS with bound sulfur  (cytosol)
   Genes: WP_080614272.1

79. ISC [2Fe-2S] regeneration (I2FE2SR)
   [2Fe-1S] desulfurated iron-sulfur cluster + IscS with bound sulfur + IscU scaffold protein -> 4 H+ + IscS sulfur acceptor protein + IscU with bound [2Fe-2S] cluster  (cytosol)
   Genes: WP_003746470.1 and WP_080614272.1

80. ISC [2Fe-2S] Synthesis II (I2FE2SS2)
   Flavin adenine dinucleotide reduced + 2 Fe2+ + 2 IscS with bound sulfur + IscU with bound [2Fe-2S] cluster -> Flavin adenine dinucleotide oxidized + 6 H+ + 2 IscS sulfur acceptor protein + IscU with two bound [2Fe-2S] clusters  (cytosol)
   Genes: WP_003746470.1 and WP_049227992.1 and WP_080614272.1

81. ISC [4Fe-4S] Reduction (I4FE4SR)
   Flavin adenine dinucleotide reduced + 2 H+ + IscU with two bound [2Fe-2S] clusters -> Flavin adenine dinucleotide oxidized + IscU with bound [4Fe-4S] cluster  (cytosol)
   Genes: WP_003746470.1

82. ISC [4Fe-4S] Transfer (I4FE4ST)
   4 H+ + IscU with bound [4Fe-4S] cluster -> [4Fe-4S] iron-sulfur cluster + IscU scaffold protein  (cytosol)
   Genes: WP_003746470.1 and WP_039855777.1

83. Iron-sulfur cluster damage (peroxide, spontaneous) (FESD1s)
   2 [4Fe-4S] iron-sulfur cluster + 2 H+ + Hydrogen peroxide -> 2 [3Fe-4S] damaged iron-sulfur cluster + 2 Fe3+ + 2 H2O  (cytosol)
   Genes: none (spontaneous)

84. Iron-sulfur cluster repair (FESR)
   [3Fe-4S] damaged iron-sulfur cluster + Fe2+ -> [4Fe-4S] iron-sulfur cluster  (cytosol)
   Genes: J7445_RS01695

85. Lipoate synthase (LIPOS)
   [4Fe-4S] iron-sulfur cluster + 2 S-Adenosyl-L-methionine + H+ + Nicotinamide adenine dinucleotide + Octanoate (protein bound) -> [2Fe-2S] iron-sulfur cluster + 2 5'-Deoxyadenosine + 2 Fe2+ + Lipoate (protein bound) + 2 L-Methionine + Nicotinamide adenine dinucleotide - reduced  (cytosol)
   Genes: lipA

86. Biotin synthase (BTS5)
   [2Fe-2S] iron-sulfur cluster + S-Adenosyl-L-methionine + Dethiobiotin -> [2Fe-1S] desulfurated iron-sulfur cluster + Biotin + 5'-Deoxyadenosine + H+ + L-Methionine  (cytosol)
   Genes: WP_040667979.1

87. Fe(III) reduction (FE3Ri)
   Flavin adenine dinucleotide reduced + 2 Fe3+ -> Flavin adenine dinucleotide oxidized + 2 Fe2+ + 2 H+  (cytosol)
   Genes: WP_080614143.1

88. ISC [2Fe-2S] Transfer (I2FE2ST)
   4 H+ + IscU with bound [2Fe-2S] cluster -> [2Fe-2S] iron-sulfur cluster + IscU scaffold protein  (cytosol)
   Genes: WP_003746470.1 and WP_039855777.1

89. Molybdopterin adenylyltransferase (MPTAT), EC 2.7.7.75
   ATP + H+ + Molybdopterin -> Adenylated molybdopterin + Diphosphate  (cytosol)
   Genes: WP_080613347.1

90. Bis-molybdenum cofactor synthase (BMOCOS)
   Molybdenum cofactor + Adenylated molybdopterin -> AMP + Bis-molybdenum cofactor + Cu2+  (cytosol)
   Genes: WP_080613342.1

91. Bis-molybdopterin guanine dinucleotide synthase (single GDP) (BMOGDS1)
   Bis-molybdenum cofactor + GTP + H+ -> Bis-molybdopterin mono-guanine dinucleotide + Diphosphate  (cytosol)
   Genes: WP_039407304.1 or WP_080614452.1

92. Bis-molybdopterin guanine dinucleotide synthase (BMOGDS2)
   Bis-molybdopterin mono-guanine dinucleotide + GTP + H+ -> Bis-molybdopterin guanine dinucleotide + Diphosphate  (cytosol)
   Genes: WP_039407304.1 or WP_080614452.1

93. Molybdenum cofactor synthase (MOCOS)
   2 H+ + Molybdate + Adenylated molybdopterin -> AMP + Cu2+ + H2O + Molybdenum cofactor  (cytosol)
   Genes: WP_080613342.1

94. 3,4-Dihydroxy-2-butanone-4-phosphate synthase (DB4PS), EC 4.1.99.12
   D-Ribulose 5-phosphate -> 3,4-dihydroxy-2-butanone 4-phosphate + Formate + H+  (cytosol)
   Genes: WP_060975258.1

95. Riboflavin synthase (RBFSa), EC 2.5.1.78
   4-(1-D-Ribitylamino)-5-aminouracil + 3,4-dihydroxy-2-butanone 4-phosphate -> 6,7-Dimethyl-8-(1-D-ribityl)lumazine + 2 H2O + Phosphate  (cytosol)
   Genes: WP_003777871.1 or WP_070442118.1

96. Riboflavin synthase (RBFSb), EC 2.5.1.9
   2 6,7-Dimethyl-8-(1-D-ribityl)lumazine -> 4-(1-D-Ribitylamino)-5-aminouracil + Riboflavin  (cytosol)
   Genes: WP_003777871.1

97. Flavin reductase (FLVR), EC 1.5.1.41
   H+ + Nicotinamide adenine dinucleotide phosphate - reduced + Riboflavin -> Nicotinamide adenine dinucleotide phosphate + Reduced riboflavin  (cytosol)
   Genes: WP_080613682.1 or WP_080614143.1 or (WP_080613827.1 and WP_080614314.1)

98. Flavin reductase (NAD) (FLVRx), EC 1.5.1.41
   H+ + Nicotinamide adenine dinucleotide - reduced + Riboflavin -> Nicotinamide adenine dinucleotide + Reduced riboflavin  (cytosol)
   Genes: WP_080613682.1 or WP_080614143.1

99. Riboflavin kinase (RBFK), EC 2.7.1.26
   ATP + Riboflavin -> ADP + FMN + H+  (cytosol)
   Genes: WP_080613753.1

100. FMN adenylyltransferase (FMNAT), EC 2.7.7.2
   ATP + FMN + H+ -> Flavin adenine dinucleotide oxidized + Diphosphate  (cytosol)
   Genes: WP_080613753.1

101. FMN reductase (FMNRx), EC 1.5.1.42
   FMN + H+ + Nicotinamide adenine dinucleotide - reduced -> Reduced FMN + Nicotinamide adenine dinucleotide  (cytosol)
   Genes: WP_080614143.1 or WP_080614428.1

102. FMN reductase (FMNRx2), EC 1.5.1.39
   FMN + H+ + Nicotinamide adenine dinucleotide phosphate - reduced -> Reduced FMN + Nicotinamide adenine dinucleotide phosphate  (cytosol)
   Genes: WP_080614143.1 or (WP_080613827.1 and WP_080614314.1)

103. Erythrose 4-phosphate dehydrogenase (E4PD), EC 1.2.1.72
   D-Erythrose 4-phosphate + H2O + Nicotinamide adenine dinucleotide <-> 4-Phospho-D-erythronate + 2 H+ + Nicotinamide adenine dinucleotide - reduced  (cytosol)
   Genes: WP_009311046.1

104. Erythronate 4-phosphate (4per) dehydrogenase (PERD), EC 1.1.1.290
   4-Phospho-D-erythronate + Nicotinamide adenine dinucleotide <-> H+ + Nicotinamide adenine dinucleotide - reduced + 2-Oxo-3-hydroxy-4-phosphobutanoate  (cytosol)

105. FAD reductase (FADRx), EC 1.5.1.45
   Flavin adenine dinucleotide oxidized + H+ + Nicotinamide adenine dinucleotide - reduced -> Flavin adenine dinucleotide reduced + Nicotinamide adenine dinucleotide  (cytosol)
   Genes: WP_049227059.1 or WP_080614143.1

106. FAD reductase (FADRx2), EC 1.5.1.45
   Flavin adenine dinucleotide oxidized + H+ + Nicotinamide adenine dinucleotide phosphate - reduced -> Flavin adenine dinucleotide reduced + Nicotinamide adenine dinucleotide phosphate  (cytosol)
   Genes: WP_080613827.1 and WP_080614314.1

107. GDP diphosphokinase (GDPDPK), EC 2.7.6.5
   ATP + GDP -> AMP + H+ + Guanosine 3',5'-bis(diphosphate)  (cytosol)
   Genes: WP_003764533.1 or WP_080614449.1

108. Guanosine-3',5'-bis(diphosphate) 3'-diphosphatase (PPGPPDP), EC 3.1.7.2
   H2O + Guanosine 3',5'-bis(diphosphate) -> GDP + Diphosphate  (cytosol)
   Genes: WP_003764533.1

109. GTP cyclohydrolase I (GTPCI), EC 3.5.4.16
   GTP + H2O -> 2-Amino-4-hydroxy-6-(erythro-1,2,3-trihydroxypropyl)dihydropteridine triphosphate + Formate + H+  (cytosol)
   Genes: WP_003759670.1 or WP_016686771.1

110. Dihydroneopterin triphosphate pyrophosphatase (DNTPPA), EC 3.6.1.67
   2-Amino-4-hydroxy-6-(erythro-1,2,3-trihydroxypropyl)dihydropteridine triphosphate + H2O -> Dihydroneopterin monophosphate + H+ + Diphosphate  (cytosol)
   Genes: J7445_RS07960 or WP_080613313.1 or WP_080613551.1 or WP_080614193.1 or WP_080614396.1

111. Dihydroneopterin monophosphate dephosphorylase (DNMPPA), EC 3.6.1.-
   Dihydroneopterin monophosphate + H2O -> Dihydroneopterin + Phosphate  (cytosol)
   Genes: J7445_RS07960 or WP_080613551.1 or WP_080614193.1

112. Dihydroneopterin aldolase reversible (DHNPA2r), EC 4.1.2.25
   Dihydroneopterin <-> 6-hydroxymethyl dihydropterin + Glycolaldehyde  (cytosol)
   Genes: WP_080613846.1

113. 6-hydroxymethyl-dihydropterin pyrophosphokinase (HPPK2), EC 2.7.6.3
   6-hydroxymethyl dihydropterin + ATP -> 6-hydroxymethyl-dihydropterin pyrophosphate + AMP + H+  (cytosol)
   Genes: WP_070865529.1

114. GTP cyclohydrolase II (25drapp) (GTPCII2), EC 3.5.4.25
   GTP + 3 H2O -> 2,5-Diamino-6-(ribosylamino)-4-(3H)-pyrimidinone 5'-phosphate + Formate + 2 H+ + Diphosphate  (cytosol)
   Genes: WP_060975258.1 or WP_080613923.1

115. Diaminohydroxyphosphoribosylaminopryrimidine deaminase (25drapp) (DHPPDA2), EC 3.5.4.26
   2,5-Diamino-6-(ribosylamino)-4-(3H)-pyrimidinone 5'-phosphate + H+ + H2O -> 5-Amino-6-(5'-phosphoribosylamino)uracil + Ammonium  (cytosol)
   Genes: WP_070442055.1

116. 5-amino-6-(5-phosphoribosylamino)uracil reductase (APRAUR), EC 1.1.1.193
   5-Amino-6-(5'-phosphoribosylamino)uracil + H+ + Nicotinamide adenine dinucleotide phosphate - reduced -> 5-Amino-6-(5'-phosphoribitylamino)uracil + Nicotinamide adenine dinucleotide phosphate  (cytosol)
   Genes: WP_070442055.1

117. Pyrimidine phosphatase (PMDPHT), EC 3.1.3.-
   5-Amino-6-(5'-phosphoribitylamino)uracil + H2O -> 4-(1-D-Ribitylamino)-5-aminouracil + Phosphate  (cytosol)

118. GTP diphosphokinase (GTPDPK), EC 2.7.6.5
   ATP + GTP -> AMP + Guanosine 3'-diphosphate 5'-triphosphate + H+  (cytosol)
   Genes: WP_080614449.1

119. Guanosine 3'-diphosphate 5'-triphosphate 3'-diphosphatase (GDPTPDP), EC 3.1.7.2
   Guanosine 3'-diphosphate 5'-triphosphate + H2O -> GTP + Diphosphate  (cytosol)
   Genes: WP_003764533.1

120. Guanosine-5'-triphosphate,3'-diphosphate diphosphatase (GTPDPDP), EC 3.6.1.40
   Guanosine 3'-diphosphate 5'-triphosphate + H2O -> H+ + Phosphate + Guanosine 3',5'-bis(diphosphate)  (cytosol)
   Genes: WP_003756652.1

121. Lipoyl(octanoyl) transferase (LIPOCT)
   H+ + Octanoyl-ACP (n-C8:0ACP) -> Acyl carrier protein + Octanoate (protein bound)  (cytosol)
   Genes: WP_003778469.1

122. 3-methyl-2-oxobutanoate hydroxymethyltransferase (MOHMT), EC 2.1.2.11
   3-Methyl-2-oxobutanoate + H2O + 5,10-Methylenetetrahydrofolate -> 2-Dehydropantoate + 5,6,7,8-Tetrahydrofolate  (cytosol)
   Genes: WP_016686423.1

123. 2-dehydropantoate 2-reductase (DPR), EC 1.1.1.169
   2-Dehydropantoate + H+ + Nicotinamide adenine dinucleotide phosphate - reduced -> Nicotinamide adenine dinucleotide phosphate + (R)-Pantoate  (cytosol)

124. NAD diphosphatase (NADDP), EC 3.6.1.9
   H2O + Nicotinamide adenine dinucleotide -> AMP + 2 H+ + NMN  (cytosol)
   Genes: WP_080614418.1

125. Nicotinamide-nucleotide adenylyltransferase (NMNAT), EC 2.7.7.18
   ATP + H+ + NMN -> Nicotinamide adenine dinucleotide + Diphosphate  (cytosol)
   Genes: WP_003764780.1

126. NAD kinase (NADK), EC 2.7.1.23
   ATP + Nicotinamide adenine dinucleotide -> ADP + H+ + Nicotinamide adenine dinucleotide phosphate  (cytosol)
   Genes: WP_080613900.1

127. NAD nucleosidase (NADN), EC 3.5.1.-
   H2O + Nicotinamide adenine dinucleotide -> ADPribose + H+ + Nicotinamide  (cytosol)

128. Nicotinamidase (NNAM), EC 3.5.1.19
   H2O + Nicotinamide -> Nicotinate + Ammonium  (cytosol)
   Genes: WP_080613560.1

129. Nicotinic acid mononucleotide pyrophosphorylase (NAMNPP), EC 6.3.4.21
   ATP + H2O + Nicotinate + 5-Phospho-alpha-D-ribose 1-diphosphate -> ADP + Nicotinate D-ribonucleotide + Phosphate + Diphosphate  (cytosol)
   Genes: WP_080614398.1

130. NAD synthase (nh3) (NADS1), EC 6.3.1.5
   ATP + Deamino-NAD+ + Ammonium -> AMP + H+ + Nicotinamide adenine dinucleotide + Diphosphate  (cytosol)
   Genes: WP_080614190.1

131. Nmn hydrolysis (NMNR), EC 3.1.3.5
   H2O + NMN -> Phosphate + N Ribosylnicotinamide C11H15N2O5  (extracellular space)
   Genes: WP_080613827.1

132. Naphthoate synthase (NPHS), EC 4.1.3.36
   O-Succinylbenzoyl-CoA -> Coenzyme A + 1,4-Dihydroxy-2-naphthoate  (cytosol)

133. Phosphopantothenoylcysteine decarboxylase (PPCDC), EC 4.1.1.36
   N-((R)-4-Phosphopantothenoyl)-L-cysteine + H+ -> CO2 + Pantetheine 4'-phosphate  (cytosol)
   Genes: WP_080613761.1

134. Pantetheine-phosphate adenylyltransferase (PTPATi), EC 2.7.7.3
   ATP + H+ + Pantetheine 4'-phosphate -> Dephospho-CoA + Diphosphate  (cytosol)
   Genes: WP_045073305.1

135. Dephospho-CoA kinase (DPCOAK), EC 2.7.1.24
   ATP + Dephospho-CoA -> ADP + Coenzyme A + H+  (cytosol)
   Genes: WP_080613752.1

136. Ribosylnicotinamide kinase (RNMK), EC 2.7.1.22
   ATP + N Ribosylnicotinamide C11H15N2O5 -> ADP + H+ + NMN  (cytosol)